Cardiolipin Biosynthesis CL(20:4(5Z,8Z,11Z,14Z)/20:5(5Z,8Z,11Z,14Z,17Z)/18:1(9Z)/20:4(5Z,8Z,11Z,14Z)) (SMP0251948)

Organism: Homo sapiens
Category: Metabolite Pathway / Metabolic

Summary
Cardiolipin (CL) is an important component of the inner mitochondrial membrane where it constitutes about 20% of the total lipid composition. It is essential for the optimal function of numerous enzymes that are involved in mitochondrial energy metabolism (Wikipedia). Cardiolipin biosynthesis occurs mainly in the mitochondria, but there also exists an alternative synthesis route for CDP-diacylglycerol that takes place in the endoplasmic reticulum. This second route may supplement this pathway. All membrane-localized enzymes are coloured dark green in the image. First, dihydroxyacetone phosphate (or glycerone phosphate) from glycolysis is used by the cytosolic enzyme glycerol-3-phosphate dehydrogenase [NAD(+)] to synthesize sn-glycerol 3-phosphate. Second, the mitochondrial outer membrane enzyme glycerol-3-phosphate acyltransferase esterifies an acyl-group to the sn-1 position of sn-glycerol 3-phosphate to form 1-acyl-sn-glycerol 3-phosphate (lysophosphatidic acid or LPA). Third, the enzyme 1-acyl-sn-glycerol-3-phosphate acyltransferase converts LPA into phosphatidic acid (PA or 1,2-diacyl-sn-glycerol 3-phosphate) by esterifying an acyl-group to the sn-2 position of the glycerol backbone. PA is then transferred to the inner mitochondrial membrane to continue cardiolipin synthesis. Fourth, magnesium-dependent phosphatidate cytidylyltransferase catalyzes the conversion of PA into CDP-diacylglycerol. Fifth, CDP-diacylglycerol--glycerol-3-phosphate 3-phosphatidyltransferase synthesizes phosphatidylglycerophosphate (PGP). Sixth, phosphatidylglycerophosphatase and protein-tyrosine phosphatase dephosphorylates PGP to form phosphatidylglycerol (PG). Last, cardiolipin synthase catalyzes the synthesis of cardiolipin by transferring a phosphatidyl group from a second CDP-diacylglycerol to PG. It requires a divalent metal cation cofactor.

Proteins
Glycerol-3-phosphate dehydrogenase [NAD(+)], cytoplasmic (GPD1, P21695); 1-Acyl-sn-glycerol-3-phosphate acyltransferase epsilon (AGPAT5, Q9NUQ2); Phosphatidate cytidylyltransferase 2 (CDS2, O95674); CDP-diacylglycerol--glycerol-3-phosphate 3-phosphatidyltransferase, mitochondrial (PGS1, Q32NB8); Phosphatidylglycerophosphatase and protein-tyrosine phosphatase 1 (PTPMT1, Q8WUK0); Cardiolipin synthase (CRLS1, Q9UJA2); Glycerol-3-phosphate acyltransferase

Genes in the diagram
GPAM

Metabolites
Arachidonyl-CoA; CDP-DG(18:1(9Z)/20:4(5Z,8Z,11Z,14Z)); CDP-DG(20:4(5Z,8Z,11Z,14Z)/20:5(5Z,8Z,11Z,14Z,17Z)); Coenzyme A; Cytidine monophosphate; Cytidine triphosphate; Dihydroxyacetone phosphate; Eicosapentaenoyl-CoA; Glycerol 3-phosphate; Hydrogen Ion; LysoPA(20:4(5Z,8Z,11Z,14Z)/0:0); NAD; NADH; PA(20:4(5Z,8Z,11Z,14Z)/20:5(5Z,8Z,11Z,14Z,17Z)); PG(16:0/16:0); PGP(20:4(5Z,8Z,11Z,14Z)/20:5(5Z,8Z,11Z,14Z,17Z)); Phosphate; Pyrophosphate; Water

Reactions among these elements
1. Dihydroxyacetone phosphate + NADH => Glycerol 3-phosphate + NAD; enzyme: Glycerol-3-phosphate dehydrogenase [NAD(+)], cytoplasmic (GPD1)
2. CDP-DG(20:4(5Z,8Z,11Z,14Z)/20:5(5Z,8Z,11Z,14Z,17Z)) + Glycerol 3-phosphate => PGP(20:4(5Z,8Z,11Z,14Z)/20:5(5Z,8Z,11Z,14Z,17Z)) + Cytidine monophosphate; enzyme: CDP-diacylglycerol--glycerol-3-phosphate 3-phosphatidyltransferase, mitochondrial
3. Arachidonyl-CoA + Glycerol 3-phosphate => Coenzyme A + LysoPA(20:4(5Z,8Z,11Z,14Z)/0:0); enzyme: Glycerol-3-phosphate acyltransferase (GPAM)
4. LysoPA(20:4(5Z,8Z,11Z,14Z)/0:0) + Eicosapentaenoyl-CoA => Coenzyme A + PA(20:4(5Z,8Z,11Z,14Z)/20:5(5Z,8Z,11Z,14Z,17Z)); enzyme: 1-Acyl-sn-glycerol-3-phosphate acyltransferase epsilon

References
PMID 16678169, PMID 21173190, PMID 22409430, PMID 18238778, PMID 24549054, PMID 7772607, PMID 14702039, PMID 17974005